Arnold2014_fum2_Cntl_Loopless_Rmin (HAHerrmann/FluxSamplingCol0Fum2): IMP synthesis
Organism: Arabidopsis thaliana
10 reactions and 12 genes.

reaction | equation | compartment | EC | gene rule | PMID
ATase_h | H2O, water + 5-Phosphoribosyl 1-pyrophosphate + Glutamine => 5-Phospho-beta-D-ribosylamine + H+, proton + Diphosphate, Pyrophosphate + Glutamate | chloroplast | 2.4.2.14 | ASE1 or ASE2 or ASE3 | -
Adenylo-SCA lyase | 1-(5-Phosphoribosyl)-4-(N-succino-carboxamide)-5-aminoimidazole + H+, proton => Fumarate + 5-Amino-1-(5-Phospho-D-ribosyl)imidazole-4-carboxamide | chloroplast | 4.3.2.2 | AT4G18440 or AT1G36280 | -
AICAR formyltransferase | 10-Formyltetrahydrofolate + 5-Amino-1-(5-Phospho-D-ribosyl)imidazole-4-carboxamide => 2 H+, proton + 5-phosphoribosyl-5-formamido-4-imidazole carboxamide + 5,6,7,8-Tetrahydrofolate | chloroplast | 2.1.2.3 | AT2G35040 | -
IMP cyclohydrolase | 5-phosphoribosyl-5-formamido-4-imidazole carboxamide => Inosine 5-phosphate + H2O, water | chloroplast | 3.5.4.10 | AT2G35040 | -
FGAM synthase | Glutamine + H2O, water + 5-Phospho-D-ribosyl-N-formylglycineamide + Adenosine triphosphate => Orthophosphate + Adenosine diphosphate + 2 H+, proton + Glutamate + 5-Phospho-D-ribosyl-N-formylglycineamidine | chloroplast | 6.3.5.3 | PUR4 | -
FGAM cyclo-ligase | Adenosine triphosphate + 5-Phospho-D-ribosyl-N-formylglycineamidine => Adenosine diphosphate + Orthophosphate + H+, proton + 5-Aminoimidazole ribonucleotide | chloroplast | 6.3.3.1 | PUR5 | -
AIR carboxylase | 5-Aminoimidazole ribonucleotide + CO2, carbon dioxide => H+, proton + 4-Carboxyaminoimidazole ribonucleotide | chloroplast | 4.1.1.21 | AT2G37690 | -
SAICAR synthase | Aspartate + Adenosine triphosphate + 4-Carboxyaminoimidazole ribonucleotide => 1-(5-Phosphoribosyl)-4-(N-succino-carboxamide)-5-aminoimidazole + Adenosine diphosphate + Orthophosphate + H+, proton | chloroplast | 6.3.2.6 | PUR7 | -
PRA-Gly ligase | 5-Phospho-beta-D-ribosylamine + Glycine + Adenosine triphosphate => Orthophosphate + 5-Phospho-D-ribosylglycineamide + Adenosine diphosphate + H+, proton | chloroplast | 6.3.4.13 | PUR2 | -
GAR formyltransferase | 5-Phospho-D-ribosylglycineamide + 10-Formyltetrahydrofolate => 5-Phospho-D-ribosyl-N-formylglycineamide + 2 H+, proton + 5,6,7,8-Tetrahydrofolate | chloroplast | 2.1.2.2 | AT1G31220 | -

Genes: ASE1, ASE2, ASE3, PUR2, AT1G31220, PUR4, PUR5, AT2G37690, PUR7, AT4G18440, AT1G36280, AT2G35040